# Cardiolipin Biosynthesis CL(18:1(11Z)/22:6(4Z,7Z,10Z,13Z,16Z,19Z)/20:4(5Z,8Z,11Z,14Z)/18:1(9Z)) (SMP0028868, PW029745)

Organism: Homo sapiens
Category: Metabolic

## Summary
Cardiolipin (CL) is an important component of the inner mitochondrial membrane where it constitutes about 20% of the total lipid composition. It is essential for the optimal function of numerous enzymes that are involved in mitochondrial energy metabolism. (Wikipedia) Cardiolipin biosynthesis occurs mainly in the mitochondria, but there also exists an alternative synthesis route for CDP-diacylglycerol that takes place in the endoplasmic reticulum. This second route may supplement this pathway. All membrane-localized enzymes are coloured dark green in the image. First, dihydroxyacetone phosphate (or glycerone phosphate) from glycolysis is used by the cytosolic enzyme glycerol-3-phosphate dehydrogenase [NAD(+)] to synthesize sn-glycerol 3-phosphate. Second, the mitochondrial outer membrane enzyme glycerol-3-phosphate acyltransferase esterifies an acyl-group to the sn-1 position of sn-glycerol 3-phosphate to form 1-acyl-sn-glycerol 3-phosphate (lysophosphatidic acid or LPA). Third, the enzyme 1-acyl-sn-glycerol-3-phosphate acyltransferase converts LPA into phosphatidic acid (PA or 1,2-diacyl-sn-glycerol 3-phosphate) by esterifying an acyl-group to the sn-2 position of the glycerol backbone. PA is then transferred to the inner mitochondrial membrane to continue cardiolipin synthesis. Fourth, magnesium-dependent phosphatidate cytidylyltransferase catalyzes the conversion of PA into CDP-diacylglycerol. Fifth, CDP-diacylglycerol--glycerol-3-phosphate 3-phosphatidyltransferase synthesizes phosphatidylglycerophosphate (PGP). Sixth, phosphatidylglycerophosphatase and protein-tyrosine phosphatase dephosphorylates PGP to form phosphatidylglycerol (PG). Last, cardiolipin synthase catalyzes the synthesis of cardiolipin by transferring a phosphatidyl group from a second CDP-diacylglycerol to PG. It requires a divalent metal cation cofactor.

## Proteins
Phosphatidate cytidylyltransferase 2 (CDS2, O95674); Cardiolipin synthase (CRLS1, Q9UJA2); CDP-diacylglycerol--glycerol-3-phosphate 3-phosphatidyltransferase, mitochondrial (PGS1, Q32NB8); Glycerol-3-phosphate acyltransferase 1, mitochondrial (GPAM, Q9HCL2); Glycerol-3-phosphate dehydrogenase [NAD(+)], cytoplasmic (GPD1, P21695); Phosphatidylglycerophosphatase and protein-tyrosine phosphatase 1 (PTPMT1, Q8WUK0); 1-acyl-sn-glycerol-3-phosphate acyltransferase epsilon (AGPAT5, Q9NUQ2)

## Metabolites
CDP-DG(18:1(11Z)/22:6(4Z,7Z,10Z,13Z,16Z,19Z)); CDP-DG(20:4(5Z,8Z,11Z,14Z)/18:1(9Z)); CL(18:1(11Z)/22:6(4Z,7Z,10Z,13Z,16Z,19Z)/20:4(5Z,8Z,11Z,14Z)/18:1(9Z)); Coenzyme A; Cytidine monophosphate; Cytidine triphosphate; Dihydroxyacetone phosphate; Docosahexaenoyl-CoA; Glycerol 3-phosphate; Hydrogen Ion; LPA(18:1(11Z)/0:0); NAD; NADH; PA(18:1(11Z)/22:6(4Z,7Z,10Z,13Z,16Z,19Z)); PG(18:1(11Z)/22:6(4Z,7Z,10Z,13Z,16Z,19Z)); PGP(18:1(11Z)/22:6(4Z,7Z,10Z,13Z,16Z,19Z)); Phosphate; Pyrophosphate; Water; cis-Vaccenoyl-CoA

## Reactions and transport
1. NADH + Dihydroxyacetone phosphate + Hydrogen Ion => NAD + Glycerol 3-phosphate; enzyme: Glycerol-3-phosphate dehydrogenase [NAD(+)], cytoplasmic (GPD1)
2. Glycerol 3-phosphate + cis-Vaccenoyl-CoA => Coenzyme A + LPA(18:1(11Z)/0:0); enzyme: Glycerol-3-phosphate acyltransferase 1, mitochondrial (GPAM)
3. Docosahexaenoyl-CoA + LPA(18:1(11Z)/0:0) => Coenzyme A + PA(18:1(11Z)/22:6(4Z,7Z,10Z,13Z,16Z,19Z)); enzyme: 1-acyl-sn-glycerol-3-phosphate acyltransferase epsilon (AGPAT5)
4. Cytidine triphosphate + PA(18:1(11Z)/22:6(4Z,7Z,10Z,13Z,16Z,19Z)) => CDP-DG(18:1(11Z)/22:6(4Z,7Z,10Z,13Z,16Z,19Z)) + Pyrophosphate; enzyme: Phosphatidate cytidylyltransferase 2 (CDS2); EC 2.7.7.41
5. CDP-DG(18:1(11Z)/22:6(4Z,7Z,10Z,13Z,16Z,19Z)) + Glycerol 3-phosphate => Cytidine monophosphate + PGP(18:1(11Z)/22:6(4Z,7Z,10Z,13Z,16Z,19Z)); enzyme: CDP-diacylglycerol--glycerol-3-phosphate 3-phosphatidyltransferase, mitochondrial (PGS1); EC 2.7.8.5
6. Water + PGP(18:1(11Z)/22:6(4Z,7Z,10Z,13Z,16Z,19Z)) => Phosphate + PG(18:1(11Z)/22:6(4Z,7Z,10Z,13Z,16Z,19Z)); enzyme: Phosphatidylglycerophosphatase and protein-tyrosine phosphatase 1 (PTPMT1)
7. CDP-DG(20:4(5Z,8Z,11Z,14Z)/18:1(9Z)) + PG(18:1(11Z)/22:6(4Z,7Z,10Z,13Z,16Z,19Z)) => Cytidine monophosphate + CL(18:1(11Z)/22:6(4Z,7Z,10Z,13Z,16Z,19Z)/20:4(5Z,8Z,11Z,14Z)/18:1(9Z)); enzyme: Cardiolipin synthase (CRLS1)

## Linked pathways
Glycolysis via Dihydroxyacetone phosphate

## References
PMID 16678169, PMID 21173190, PMID 22409430, PMID 18238778, PMID 16460752, PMID 24549054, PMID 7772607, PMID 14702039, PMID 17974005